One subsystem of 1334 (emmaatlls/git_repository_emma), a genome-scale metabolic model of an organism or community that the file does not name: 8 reactions and 7 genes.
The model file names no subsystems; reactions are grouped by the subsystem or pathway that their identifiers have in BiGG, VMH, KEGG or MetaCyc, so a group may be only a fragment of its pathway.

- 4-Hydroxyphenylacetate + FADH2 + O2 -> 3-4-Dihydroxyphenylacetate + FAD + H2O in the cytosol. 4 hydroxyphenylacetate 3 monooxygenase FADH2 (EC 1.14.14.9), encoded by BIPGIN_04306. MetaNetX MNXR95018.
- 3-4-Dihydroxyphenylacetate + O2 -> 2-Hydroxy-5-carboxymethylmuconate-Semialdehyde + H+ in the cytosol. 3 4 dihydroxyphenylacetate 2 3 dioxygenase (EC 1.13.11.15), no gene assigned. Rhea 15633, 15634; KEGG R03303; MetaNetX MNXR94835.
- 2-Hydroxy-5-carboxymethylmuconate-Semialdehyde + H2O + NAD+ -> 5-Carboxymethyl-2-hydroxymuconate + 2 H+ + NADH in the cytosol. 4 carboxy 2 hydroxymuconate 6 semialdehyde dehydrogenase (EC 1.1.1.312, 1.2.1.60), encoded by BIPGIN_02257. Rhea 15681, 15682; KEGG R04418; MetaNetX MNXR94997.
- 5-Carboxymethyl-2-hydroxymuconate -> 5-Carboxy-2-oxohept-3-enedioate in the cytosol. 5 carboxymethyl 2 hydroxymuconate delta isomerase (EC 5.3.3.10), no gene assigned. KEGG R04379; MetaNetX MNXR142618.
- 5-Carboxy-2-oxohept-3-enedioate + H+ -> 2-Hydroxyhepta-2-4-dienedioate + CO2 in the cytosol. 5 carboxy 2 oxohept 3 enedioate decarboxylation, encoded by BIPGIN_02351 or BIPGIN_03836. MetaNetX MNXR142617.
- 2-Hydroxyhepta-2-4-dienedioate + H2O -> 4-Hydroxy-2-ketopimelate in the cytosol. 2hh24dd hydratase, encoded by BIPGIN_02255. MetaNetX MNXR94799.
- 4-Hydroxy-2-ketopimelate -> Pyruvate + Succinic semialdehyde in the cytosol. 4h2kpi Lyase (EC 4.1.2.52), encoded by BIPGIN_02254. Rhea 25788, 25789; KEGG R01645; MetaNetX MNXR95000.
- 4-Hydroxyphenylacetate + H+ + NADH + O2 -> 3-4-Dihydroxyphenylacetate + H2O + NAD+ in the cytosol. 4 hydroxyphenylacetate 3 monooxygenase nadh (EC 1.14.14.9), encoded by BIPGIN_03271 or BIPGIN_04306. MetaNetX MNXR95019.

Genes: BIPGIN_02255, BIPGIN_02254, BIPGIN_04306, BIPGIN_02257, BIPGIN_03271, BIPGIN_02351, BIPGIN_03836

Subsystem: 4 hydroxyphenylacetate catabolism